Pathway: Fatty acid metabolism - Clostridium hylemonae
KEGG pathway chyl01212
Organism: Clostridium hylemonae (Prokaryotes > Bacteria > Clostridia > Lachnoclostridium)
Derived from the reference map by orthology, which does not show that the pathway is active here.
Class: Pathway map

## Fatty acid biosynthesis, elongation (module M00083, complete in this genome)
1) Acetyl-[acyl-carrier protein] + Malonyl-[acyl-carrier protein] => Acetoacetyl-[acp]. Acetyl-[acyl-carrier protein] + Malonyl-[acyl-carrier protein] <=> Acetoacetyl-[acp] + CO2 + Acyl-carrier protein (R04355, EC 2.3.1.179). Catalysed by 3-oxoacyl-[acyl-carrier-protein] synthase II: fabF (CE91St63_29420).
2) Acetoacetyl-[acp] => (3R)-3-Hydroxybutanoyl-[acyl-carrier protein]. (3R)-3-Hydroxybutanoyl-[acyl-carrier protein] + NADP+ <=> Acetoacetyl-[acp] + NADPH + H+ (R04533, EC 1.1.1.100). Catalysed by 3-oxoacyl-[acyl-carrier protein] reductase: CE91St63_12140, fabG_4 (CE91St63_26610), fabG_5 (CE91St63_29430).
3) (3R)-3-Hydroxybutanoyl-[acyl-carrier protein] => But-2-enoyl-[acyl-carrier protein]. (3R)-3-Hydroxybutanoyl-[acyl-carrier protein] <=> But-2-enoyl-[acyl-carrier protein] + H2O (R04428, EC 4.2.1.59). Catalysed by 3-hydroxyacyl-[acyl-carrier-protein] dehydratase: fabZ (CE91St63_29400).
4) But-2-enoyl-[acyl-carrier protein] => Butyryl-[acp]. Butyryl-[acp] + NAD+ <=> But-2-enoyl-[acyl-carrier protein] + NADH + H+ (R04429, EC 1.3.1.9). Catalysed by enoyl-[acyl-carrier protein] reductase II: CE91St63_29450.
5) Butyryl-[acp] + Malonyl-[acyl-carrier protein] => 3-Oxohexanoyl-[acp]. Butyryl-[acp] + Malonyl-[acyl-carrier protein] <=> 3-Oxohexanoyl-[acp] + CO2 + Acyl-carrier protein (R04952, EC 2.3.1.179). Catalysed by 3-oxoacyl-[acyl-carrier-protein] synthase II: fabF.
6) 3-Oxohexanoyl-[acp] => (3R)-3-Hydroxyhexanoyl-[acyl-carrier protein]. (3R)-3-Hydroxyhexanoyl-[acyl-carrier protein] + NADP+ <=> 3-Oxohexanoyl-[acp] + NADPH + H+ (R04953, EC 1.1.1.100). Catalysed by 3-oxoacyl-[acyl-carrier protein] reductase: CE91St63_12140, fabG_4, fabG_5.
7) (3R)-3-Hydroxyhexanoyl-[acyl-carrier protein] => trans-Hex-2-enoyl-[acp]. (3R)-3-Hydroxyhexanoyl-[acyl-carrier protein] <=> trans-Hex-2-enoyl-[acp] + H2O (R04954, EC 4.2.1.59). Catalysed by 3-hydroxyacyl-[acyl-carrier-protein] dehydratase: fabZ.
8) trans-Hex-2-enoyl-[acp] => Hexanoyl-[acp]. Hexanoyl-[acp] + NAD+ <=> trans-Hex-2-enoyl-[acp] + NADH + H+ (R04955, EC 1.3.1.9). Catalysed by enoyl-[acyl-carrier protein] reductase II: CE91St63_29450.
9) Hexanoyl-[acp] + Malonyl-[acyl-carrier protein] => 3-Oxooctanoyl-[acp]. Hexanoyl-[acp] + Malonyl-[acyl-carrier protein] <=> 3-Oxooctanoyl-[acp] + CO2 + Acyl-carrier protein (R04957, EC 2.3.1.179). Catalysed by 3-oxoacyl-[acyl-carrier-protein] synthase II: fabF.
10) 3-Oxooctanoyl-[acp] => (3R)-3-Hydroxyoctanoyl-[acyl-carrier protein]. (3R)-3-Hydroxyoctanoyl-[acyl-carrier protein] + NADP+ <=> 3-Oxooctanoyl-[acp] + NADPH + H+ (R04536, EC 1.1.1.100). Catalysed by 3-oxoacyl-[acyl-carrier protein] reductase: CE91St63_12140, fabG_4, fabG_5.
11) (3R)-3-Hydroxyoctanoyl-[acyl-carrier protein] => trans-Oct-2-enoyl-[acp]. (3R)-3-Hydroxyoctanoyl-[acyl-carrier protein] <=> trans-Oct-2-enoyl-[acp] + H2O (R04537, EC 4.2.1.59). Catalysed by 3-hydroxyacyl-[acyl-carrier-protein] dehydratase: fabZ.
12) trans-Oct-2-enoyl-[acp] => Octanoyl-[acp]. Octanoyl-[acp] + NAD+ <=> trans-Oct-2-enoyl-[acp] + NADH + H+ (R04958, EC 1.3.1.9). Catalysed by enoyl-[acyl-carrier protein] reductase II: CE91St63_29450.
13) Octanoyl-[acp] + Malonyl-[acyl-carrier protein] => 3-Oxodecanoyl-[acp]. Octanoyl-[acp] + Malonyl-[acyl-carrier protein] <=> 3-Oxodecanoyl-[acp] + CO2 + Acyl-carrier protein (R04960, EC 2.3.1.179). Catalysed by 3-oxoacyl-[acyl-carrier-protein] synthase II: fabF.
14) 3-Oxodecanoyl-[acp] => (3R)-3-Hydroxydecanoyl-[acyl-carrier protein]. (3R)-3-Hydroxydecanoyl-[acyl-carrier protein] + NADP+ <=> 3-Oxodecanoyl-[acp] + NADPH (R04534, EC 1.1.1.100). Catalysed by 3-oxoacyl-[acyl-carrier protein] reductase: CE91St63_12140, fabG_4, fabG_5.
15) (3R)-3-Hydroxydecanoyl-[acyl-carrier protein] => trans-Dec-2-enoyl-[acp]. (3R)-3-Hydroxydecanoyl-[acyl-carrier protein] <=> trans-Dec-2-enoyl-[acp] + H2O (R04535, EC 4.2.1.59). Catalysed by 3-hydroxyacyl-[acyl-carrier-protein] dehydratase: fabZ.
16) trans-Dec-2-enoyl-[acp] => Decanoyl-[acp]. Decanoyl-[acp] + NAD+ <=> trans-Dec-2-enoyl-[acp] + NADH + H+ (R04961, EC 1.3.1.9). Catalysed by enoyl-[acyl-carrier protein] reductase II: CE91St63_29450.
17) Decanoyl-[acp] + Malonyl-[acyl-carrier protein] => 3-Oxododecanoyl-[acp]. Decanoyl-[acp] + Malonyl-[acyl-carrier protein] <=> 3-Oxododecanoyl-[acp] + CO2 + Acyl-carrier protein (R04963, EC 2.3.1.179). Catalysed by 3-oxoacyl-[acyl-carrier-protein] synthase II: fabF.
18) 3-Oxododecanoyl-[acp] => (3R)-3-Hydroxydodecanoyl-[acyl-carrier protein]. (3R)-3-Hydroxydodecanoyl-[acyl-carrier protein] + NADP+ <=> 3-Oxododecanoyl-[acp] + NADPH + H+ (R04964, EC 1.1.1.100). Catalysed by 3-oxoacyl-[acyl-carrier protein] reductase: CE91St63_12140, fabG_4, fabG_5.
19) (3R)-3-Hydroxydodecanoyl-[acyl-carrier protein] => trans-Dodec-2-enoyl-[acp]. (3R)-3-Hydroxydodecanoyl-[acyl-carrier protein] <=> trans-Dodec-2-enoyl-[acp] + H2O (R04965, EC 4.2.1.59). Catalysed by 3-hydroxyacyl-[acyl-carrier-protein] dehydratase: fabZ.
20) trans-Dodec-2-enoyl-[acp] => Dodecanoyl-[acyl-carrier protein]. Dodecanoyl-[acyl-carrier protein] + NAD+ <=> trans-Dodec-2-enoyl-[acp] + NADH + H+ (R04724, EC 1.3.1.9). Catalysed by enoyl-[acyl-carrier protein] reductase II: CE91St63_29450.
21) Dodecanoyl-[acyl-carrier protein] + Malonyl-[acyl-carrier protein] => 3-Oxotetradecanoyl-[acp]. Dodecanoyl-[acyl-carrier protein] + Malonyl-[acyl-carrier protein] <=> 3-Oxotetradecanoyl-[acp] + CO2 + Acyl-carrier protein (R04726, EC 2.3.1.179). Catalysed by 3-oxoacyl-[acyl-carrier-protein] synthase II: fabF.
22) 3-Oxotetradecanoyl-[acp] => (3R)-3-Hydroxytetradecanoyl-[acyl-carrier protein]. (3R)-3-Hydroxytetradecanoyl-[acyl-carrier protein] + NADP+ <=> 3-Oxotetradecanoyl-[acp] + NADPH + H+ (R04566, EC 1.1.1.100). Catalysed by 3-oxoacyl-[acyl-carrier protein] reductase: CE91St63_12140, fabG_4, fabG_5.
23) (3R)-3-Hydroxytetradecanoyl-[acyl-carrier protein] => trans-Tetradec-2-enoyl-[acp]. (3R)-3-Hydroxytetradecanoyl-[acyl-carrier protein] <=> trans-Tetradec-2-enoyl-[acp] + H2O (R04568, EC 4.2.1.59). Catalysed by 3-hydroxyacyl-[acyl-carrier-protein] dehydratase: fabZ.
24) trans-Tetradec-2-enoyl-[acp] => Tetradecanoyl-[acp]. Tetradecanoyl-[acp] + NAD+ <=> trans-Tetradec-2-enoyl-[acp] + NADH + H+ (R04966, EC 1.3.1.9). Catalysed by enoyl-[acyl-carrier protein] reductase II: CE91St63_29450.
25) Tetradecanoyl-[acp] + Malonyl-[acyl-carrier protein] => 3-Oxohexadecanoyl-[acp]. Tetradecanoyl-[acp] + Malonyl-[acyl-carrier protein] <=> 3-Oxohexadecanoyl-[acp] + CO2 + Acyl-carrier protein (R04968, EC 2.3.1.179). Catalysed by 3-oxoacyl-[acyl-carrier-protein] synthase II: fabF.
26) 3-Oxohexadecanoyl-[acp] => (3R)-3-Hydroxypalmitoyl-[acyl-carrier protein]. (3R)-3-Hydroxypalmitoyl-[acyl-carrier protein] + NADP+ <=> 3-Oxohexadecanoyl-[acp] + NADPH + H+ (R04543, EC 1.1.1.100). Catalysed by 3-oxoacyl-[acyl-carrier protein] reductase: CE91St63_12140, fabG_4, fabG_5.
27) (3R)-3-Hydroxypalmitoyl-[acyl-carrier protein] => trans-Hexadec-2-enoyl-[acp]. (3R)-3-Hydroxypalmitoyl-[acyl-carrier protein] <=> trans-Hexadec-2-enoyl-[acp] + H2O (R04544, EC 4.2.1.59). Catalysed by 3-hydroxyacyl-[acyl-carrier-protein] dehydratase: fabZ.
28) trans-Hexadec-2-enoyl-[acp] => Hexadecanoyl-[acp]. Hexadecanoyl-[acp] + NAD+ <=> trans-Hexadec-2-enoyl-[acp] + NADH + H+ (R04969, EC 1.3.1.9). Catalysed by enoyl-[acyl-carrier protein] reductase II: CE91St63_29450.

## Fatty acid biosynthesis, initiation (module M00082, partly present)
1) Acetyl-CoA => Malonyl-CoA. ATP + Acetyl-CoA + HCO3- <=> ADP + Orthophosphate + Malonyl-CoA (R00742, EC 6.4.1.2). Catalysed by acetyl-CoA carboxylase, biotin carboxylase subunit: accC (CE91St63_29390); acetyl-CoA carboxylase biotin carboxyl carrier protein: accB (CE91St63_29410).
2) Malonyl-CoA => Malonyl-[acyl-carrier protein]. Malonyl-CoA + Acyl-carrier protein <=> CoA + Malonyl-[acyl-carrier protein] (R01626, EC 2.3.1.39). Catalysed by [acyl-carrier-protein] S-malonyltransferase: fabD (CE91St63_29440).
3) From the substrate of step 1: Acetyl-CoA => Acetyl-[acyl-carrier protein]. Reaction R01624. No gene is listed for this step.
4) Acetyl-[acyl-carrier protein] + Malonyl-[acyl-carrier protein] => Acetoacetyl-[acp]. Reaction R04355 (fabF), as in step 1 of module M00083.
  Alternative to steps 3-4: Acetyl-CoA + Malonyl-[acyl-carrier protein] => Acetoacetyl-[acp]. Acetyl-CoA + Malonyl-[acyl-carrier protein] <=> Acetoacetyl-[acp] + CoA + CO2 (R10707, EC 2.3.1.180). Catalysed by 3-oxoacyl-[acyl-carrier-protein] synthase III: fabH (CE91St63_29470).

## Further reactions
  Hexadecanoyl-[acp] => 3-Oxostearoyl-[acp]. Hexadecanoyl-[acp] + Malonyl-[acyl-carrier protein] <=> 3-Oxostearoyl-[acp] + Acyl-carrier protein + CO2 (R07762, EC 2.3.1.179). Catalysed by 3-oxoacyl-[acyl-carrier-protein] synthase II: fabF.
  3-Oxostearoyl-[acp] => (3R)-3-Hydroxyoctadecanoyl-[acyl-carrier protein]. 3-Oxostearoyl-[acp] + NADPH + H+ <=> (3R)-3-Hydroxyoctadecanoyl-[acyl-carrier protein] + NADP+ (R07763, EC 1.1.1.100). Catalysed by 3-oxoacyl-[acyl-carrier protein] reductase: CE91St63_12140, fabG_4, fabG_5.
  (3R)-3-Hydroxyoctadecanoyl-[acyl-carrier protein] => (2E)-Octadecenoyl-[acp]. (3R)-3-Hydroxyoctadecanoyl-[acyl-carrier protein] <=> (2E)-Octadecenoyl-[acp] + H2O (R07764, EC 2.3.1.-, 4.2.1.-). Catalysed by 3-hydroxyacyl-[acyl-carrier-protein] dehydratase: fabZ.
  (2E)-Octadecenoyl-[acp] => Octadecanoyl-[acyl-carrier protein]. (2E)-Octadecenoyl-[acp] + NADH + H+ <=> Octadecanoyl-[acyl-carrier protein] + NAD+ (R07765, EC 1.3.1.9). Catalysed by enoyl-[acyl-carrier protein] reductase II: CE91St63_29450.

## Modules complete in this genome
  Fatty acid biosynthesis, elongation (M00083)
